Quorum sensing - Pseudomonas aeruginosa PA1R
KEGG pathway paer02024
Organism: Pseudomonas aeruginosa PA1R (Prokaryotes > Bacteria > other Gammaproteobacteria > Pseudomonas)
Derived from the reference map by orthology, which does not show that the pathway is active here.
Class: Cellular Processes > Cellular community - prokaryotes

Quorum sensing (QS) is a regulatory system that allows bacteria to share information about cell density and adjust gene expression accordingly. All QS bacteria produce and release chemical signal molecules called autoinducers (AIs) that increase in concentration as a function of cell density. The most commonly studied AIs belong to one of the following three categories: acylated homoserine lactones, also referred to as AI-1, used by Gram-negative bacteria; peptide signals, used by Gram-positive bacteria; and AI-2, used by both Gram-negative and Gram-positive bacteria. QS can be divided into at least 4 steps: production of AIs by the bacterial cell; release of AIs, either actively or passively, into the surrounding environment; recognition of AIs by specific receptors; and leading to changes in gene regulation once they exceed a threshold concentration. The processes controlled by QS include virulence, competence, conjugation, antibiotic production, motility, sporulation, and biofilm formation.

Interactions and regulation (reference wiring, genes placed by orthology):
PA1R_gp4600 [mvfR] induces expression of PA1R_gp4593 [pqsA], PA1R_gp4594 [pqsB], PA1R_gp4595 [pqsC], PA1R_gp4596 [pqsD], PA1R_gp4597 [pqsE], PA1R_gp4120 [trpE]/PA1R_gp4598 [trpE], PA1R_gp4149 [trpG]/PA1R_gp4599 [trpG], PA1R_gp4600 [mvfR], PA1R_gp1317 [rhlI] and PA1R_gp1318 [rhlR].
PA1R_gp4600 [mvfR] acts indirectly on PA1R_gp5498 [lasA], PA1R_gp1580 [lasB] and PA1R_gp0366 [lecB].
PA1R_gp1317 [rhlI] is linked to PA1R_gp1318 [rhlR] via N-Butyryl-L-homoserine lactone.
PA1R_gp1318 [rhlR] represses expression of PA1R_gp4593 [pqsA], PA1R_gp4594 [pqsB], PA1R_gp4595 [pqsC], PA1R_gp4596 [pqsD], PA1R_gp4597 [pqsE], PA1R_gp4120 [trpE]/PA1R_gp4598 [trpE], PA1R_gp4149 [trpG]/PA1R_gp4599 [trpG] and PA1R_gp4600 [mvfR].
PA1R_gp1318 [rhlR] induces expression of PA1R_gp1317 [rhlI], PA1R_gp1318 [rhlR], PA1R_gp1320 [rhlA], PA1R_gp1319 [rhlB] and PA1R_gp4743 [rfbF].
PA1R_gp1318 [rhlR] acts indirectly on PA1R_gp5498 [lasA], PA1R_gp1580 [lasB] and PA1R_gp0366 [lecB].
PA1R_gp1318 [rhlR] induces expression of PA1R_gp2101 [phzA_B] group (PA1R_gp2101 [phzA_B], PA1R_gp2102 [phzA_B], PA1R_gp5528 [phzA_B], PA1R_gp5529 [phzA_B]), PA1R_gp0675 [aroF] group (PA1R_gp0675 [aroF], PA1R_gp0775 [aroF], PA1R_gp2103 [aroF], PA1R_gp5327 [aroF], PA1R_gp5367 [aroF], PA1R_gp5530 [aroF]), PA1R_gp2104 [phzD]/PA1R_gp5531 [phzD], PA1R_gp2105 [phzE]/PA1R_gp5532 [phzE], PA1R_gp2106 [phzF]/PA1R_gp5533 [phzF] and Phenazine biosynthesis protein PhzG.
PA1R_gp0276 [qseC]/PA1R_gp2693 [qseC] activates PA1R_gp0275 [qseB]/PA1R_gp2692 [qseB] and PA1R_gp5217 [kdpE] by phosphorylation.
PA1R_gp0639 [crp]/PA1R_gp3784 [crp]/PA1R_gp4152 [crp] induces expression of PA1R_gp3433 [zur].

Genes:
PA1R_gp2867: RNA-binding protein Hfq [K03666]
PA1R_gp4120: Anthranilate synthase, aminase component [K01657; EC 4.1.3.27]
PA1R_gp4598: Anthranilate synthase, aminase component [K01657; EC 4.1.3.27]
PA1R_gp4149: Anthranilate synthase, amidotransferase component [K01658; EC 4.1.3.27]
PA1R_gp4599: Anthranilate synthase, amidotransferase component [K01658; EC 4.1.3.27]
PA1R_gp4593: PQS biosynthesis protein PqsA, anthranilate-CoA ligase [K18000; EC 6.2.1.32]
PA1R_gp4594: PQS biosynthesis protein PqsB, 3-oxoacyl-[acyl-carrier-protein] synthase III [K18001; EC 2.3.1.230]
PA1R_gp4595: PQS biosynthesis protein PqsC, 3-oxoacyl-[acyl-carrier-protein] synthase III [K18002; EC 2.3.1.230]
PA1R_gp4596: PQS biosynthesis protein PqsD, 3-oxoacyl-[acyl-carrier-protein] synthase III [K18003; EC 2.3.1.262]
PA1R_gp4597: PqsE, quinolone signal response protein [K20257; EC 3.1.2.32]
PA1R_gp0387: PQS biosynthesis protein PqsH, FAD-dependent monooxygenases-like protein [K17940; EC 1.14.13.182]
PA1R_gp4600: Multiple virulence factor regulator MvfR/PqsR [K19735]
PA1R_gp1317: N-acyl-L-homoserine lactone synthetase RhlL [K13061; EC 2.3.1.184]
PA1R_gp1318: hypothetical protein [K18099]
PA1R_gp1320: RhlA, 3-(3-hydroxyalkanoyloxy)alkanoic acids (HAAs) synthase [K18100; EC 2.4.1.-]
PA1R_gp1319: RhlB, TDP-rhamnosyltransferase 1 [K18101; EC 2.4.1.-]
PA1R_gp4743: RhlC, TDP-rhamnosyltransferase 2 [K12990; EC 2.4.1.-]
PA1R_gp5498: Membrane protein, metalloendopeptidase-like protein [K08642; EC 3.4.24.-]
PA1R_gp1580: Vibriolysin, extracellular zinc protease [K01399; EC 3.4.24.26]
PA1R_gp0366: hypothetical protein [K20259]
PA1R_gp2101: Phenazine biosynthesis protein PhzA [K20260]
PA1R_gp2102: Phenazine biosynthesis protein PhzB [K20260]
PA1R_gp5528: Phenazine biosynthesis protein PhzA [K20260]
PA1R_gp5529: Phenazine biosynthesis protein PhzB [K20260]
PA1R_gp0675: 2-keto-3-deoxy-D-arabino-heptulosonate-7-phosphate synthase II [K01626; EC 2.5.1.54]
PA1R_gp0775: 2-keto-3-deoxy-D-arabino-heptulosonate-7-phosphate synthase I alpha [K01626; EC 2.5.1.54]
PA1R_gp2103: Phenazine biosynthesis protein PhzC / 2-keto-3-deoxy-D-arabino-heptulosonate-7-phosphate synthase II PhzC [K01626; EC 2.5.1.54]
PA1R_gp5327: 2-keto-3-deoxy-D-arabino-heptulosonate-7-phosphate synthase I alpha [K01626; EC 2.5.1.54]
PA1R_gp5367: 2-keto-3-deoxy-D-arabino-heptulosonate-7-phosphate synthase I alpha [K01626; EC 2.5.1.54]
PA1R_gp5530: Phenazine biosynthesis protein PhzC / 2-keto-3-deoxy-D-arabino-heptulosonate-7-phosphate synthase II PhzC [K01626; EC 2.5.1.54]
PA1R_gp2104: Phenazine biosynthesis protein PhzD / 2-Amino-2-deoxy-isochorismate hydrolase [K20261; EC 3.3.2.15]
PA1R_gp5531: Phenazine biosynthesis protein PhzD / 2-Amino-2-deoxy-isochorismate hydrolase [K20261; EC 3.3.2.15]
PA1R_gp2105: Phenazine biosynthesis protein PhzE / 2-Amino-2-deoxy-isochorismate synthase [K13063; EC 2.6.1.86]
PA1R_gp5532: Phenazine biosynthesis protein PhzE / 2-Amino-2-deoxy-isochorismate synthase [K13063; EC 2.6.1.86]
PA1R_gp2106: Phenazine biosynthesis protein PhzF [K06998; EC 5.3.3.17]
PA1R_gp5533: Phenazine biosynthesis protein PhzF [K06998; EC 5.3.3.17]
Phenazine biosynthesis protein PhzG (PA1R_gp2107): Pyridoxamine 5'-phosphate oxidase [K20262; EC 1.10.3.16]
Phenazine biosynthesis protein PhzG (PA1R_gp5534): Pyridoxamine 5'-phosphate oxidase [K20262; EC 1.10.3.16]
PA1R_gp0276: sensor histidine kinase [K07645; EC 2.7.13.3]
PA1R_gp2693: Sensory histidine kinase QseC [K07645; EC 2.7.13.3]
PA1R_gp0275: Two-component system response regulator QseB [K07666]
PA1R_gp2692: Two-component system response regulator QseB [K07666]
PA1R_gp5217: DNA-binding response regulator KdpE [K07667]
PA1R_gp2724: Arginine/agmatine antiporter [K20265]
PA1R_gp4215: hypothetical protein [K11530; EC 5.3.1.32]
PA1R_gp4749: Transcriptional regulator, LuxR family [K18098]
PA1R_gp1080: ABC-type Fe3+ transport system, periplasmic component [K02055]
PA1R_gp2909: ABC transporter, periplasmic spermidine putrescine-binding protein PotD [K02055]
PA1R_gp3736: ABC transporter, periplasmic spermidine putrescine-binding protein PotD [K02055]
PA1R_gp4113: ABC transporter, periplasmic spermidine putrescine-binding protein PotD [K02055]
PA1R_gp4115: ABC transporter, periplasmic spermidine putrescine-binding protein PotD [K02055]
PA1R_gp1083: Thiamin ABC transporter, transmembrane component [K02053]
PA1R_gp4117: Spermidine Putrescine ABC transporter permease component potC [K02053]
PA1R_gp1082: ABC transporter permease protein [K02054]
PA1R_gp4116: Spermidine Putrescine ABC transporter permease component PotB [K02054]
PA1R_gp1084: ABC transporter, ATP-binding protein [K02052]
PA1R_gp4114: Putrescine transport ATP-binding protein PotA [K02052]
PA1R_gp1202: Urea ABC transporter, substrate binding protein UrtA [K01999]
PA1R_gp2835: Branched-chain amino acid ABC transporter, amino acid-binding protein [K01999]
PA1R_gp4675: High-affinity leucine-specific transport system, periplasmic binding protein LivK [K01999]
PA1R_gp2834: High-affinity branched-chain amino acid transport system permease protein LivH [K01997]
PA1R_gp4674: High-affinity branched-chain amino acid transport system permease protein LivH [K01997]
PA1R_gp2833: Branched-chain amino acid transport system permease protein LivM [K01998]
PA1R_gp4673: Branched-chain amino acid transport system permease protein LivM [K01998]
PA1R_gp2832: Branched-chain amino acid transport ATP-binding protein LivG [K01995]
PA1R_gp4672: Branched-chain amino acid transport ATP-binding protein LivG [K01995]
PA1R_gp2831: Branched-chain amino acid transport ATP-binding protein LivF [K01996]
PA1R_gp4671: Branched-chain amino acid transport ATP-binding protein LivF [K01996]
PA1R_gp5501: hypothetical protein [K20276]
PA1R_gp1199: Photopexin [K20277]
PA1R_gp1135: Long-chain-fatty-acid--CoA ligase [K01897; EC 6.2.1.3]
PA1R_gp1136: Long-chain-fatty-acid--CoA ligase [K01897; EC 6.2.1.3]
PA1R_gp5198: Long-chain-fatty-acid--CoA ligase [K01897; EC 6.2.1.3]
PA1R_gp0639: cAMP-binding protein - catabolite gene activator and regulatory subunit of cAMP-dependent protein kinase [K10914]
PA1R_gp3784: putative transcriptional regulator [K10914]
PA1R_gp4152: Vfr transcriptional regulator / Cyclic AMP receptor protein [K10914]
PA1R_gp3433: Zinc uptake regulation protein ZUR [K09823]
PA1R_gp1935: GTP cyclohydrolase II [K01497; EC 3.5.4.25]
PA1R_gp1944: Diaminohydroxyphosphoribosylaminopyrimidine deaminase [K11752; EC 3.5.4.26, 1.1.1.193]
PA1R_gp1157: Integral membrane protein [K09936]
PA1R_gp2735: Integral membrane protein [K09936]
PA1R_gp2097: putative Co/Zn/Cd efflux system membrane fusion protein [K18306]
RND multidrug efflux transporter (PA1R_gp2098): Acriflavin resistance protein [K18307]
PA1R_gp0192: Outer membrane pyoverdine eflux protein [K18139]
PA1R_gp0320: Heavy metal RND efflux outer membrane protein, CzcC family [K18139]
PA1R_gp1785: Outer membrane component of tripartite multidrug resistance system [K18139]
PA1R_gp3088: Outer membrane component of tripartite multidrug resistance system [K18139]
PA1R_gp3938: RND efflux system, outer membrane lipoprotein CmeC [K18139]
PA1R_gp3510: Inner membrane protein translocase component YidC, long form [K03217]
PA1R_gp2164: Preprotein translocase subunit SecE [K03073]
PA1R_gp2133: Preprotein translocase secY subunit [K03076]
PA1R_gp1686: Preprotein translocase subunit YajC [K03210]
PA1R_gp2303: Protein export cytoplasm protein SecA ATPase RNA helicase [K03070; EC 7.4.2.8]
PA1R_gp3885: Signal recognition particle receptor protein FtsY (alpha subunit) [K03110]
PA1R_gp3055: Protein export cytoplasm chaperone protein (SecB, maintains protein to be exported in unfolded state) [K03071]
PA1R_gp1603: Signal recognition particle, subunit Ffh SRP54 [K03106; EC 3.6.5.4]
PA1R_gp1156: Phospholipase [K01114; EC 3.1.4.3]

Compounds on the reference map, across all species:
Oxygen; Orthophosphate; Sulfate; Succinate semialdehyde; 4-Aminobutanoate; L-Noradrenaline; L-Adrenaline; L-Fucose; N-Butyryl-L-homoserine lactone; N-(3-Oxooctanoyl)homoserine lactone; N-Heptanoylhomoserine lactone; N-(3-Hydroxy-7-cis-tetradecenoyl)homoserine lactone; 2-Heptyl-3-hydroxy-quinolone; AI-2; 3',5'-Cyclic diGMP; CAI-1; N-Acyl-L-homoserine lactone; cis-11-Methyl-2-dodecenoic acid; 2-Heptyl-4(1H)-quinolone; N-(4-Coumaroyl)-L-homoserine lactone; (4S)-4-Hydroxy-5-phosphooxypentane-2,3-dione; N-(3-Hydroxybutanoyl)-L-homoserine lactone; N-Hexanoyl-L-homoserine lactone; N-(3-Oxohexanoyl)-L-homoserine lactone; N-Octanoyl-L-homoserine lactone; N-3-Hydroxyoctanoyl-L-homoserine lactone; N-3-Oxo-dodecanoyl-L-homoserine lactone; cis-2-Dodecenoic acid; AIP-1; CSP; CSP; Blp; SHP2; SHP3; cCF10; iCF10; cAD1; iAD1; ComX pheromone; PhrA pentapeptide; PhrC pentapeptide; PhrE pentapeptide; PhrF pentapeptide; PhrG pentapeptide; PhrH pentapeptide; PhrK pentapeptide; NprX peptide; PapR peptide; AIP-2; AIP-3; AIP-4; AgrD peptide; AgrD1 peptide; GBAP; R-THMF

Related pathways:
Phenazine biosynthesis; Flagellar assembly
